Reactions with no subsystem in Roseburia nov ERR1022344
Subsystem of AGORA2 Roseburia nov ERR1022344, a genome-scale metabolic model of Roseburia nov ERR1022344, version 2.01. It holds 2 reactions and 10 genes.

1. ATP synthase (four protons for one ATP) (ATPS4), EC 3.6.3.14
   ADP [cytosol] + 4 H+ [extracellular space] + phosphate [cytosol] -> ATP [cytosol] + H2O [cytosol] + 3 H+ [cytosol]
   Genes: (ERR1022344.contigs.RAST.CDS.1812 or ERR1022344.contigs.RAST.CDS.2200) and unknown gene and (ERR1022344.contigs.RAST.CDS.2199 or ERR1022344.contigs.RAST.CDS.1813) and unknown genes and (ERR1022344.contigs.RAST.CDS.1815 or ERR1022344.contigs.RAST.CDS.2197) and unknown gene and (ERR1022344.contigs.RAST.CDS.2196 or ERR1022344.contigs.RAST.CDS.1816) and (ERR1022344.contigs.RAST.CDS.1814 or ERR1022344.contigs.RAST.CDS.2198)

2. bio1
   0.0030965 10-Formyltetrahydrofolate + 0.0030965 2-Demethylmenaquinone 8 + 0.0030965 5-Methyltetrahydrofolate + 0.0030965 acyl carrier protein + 0.025011 Peptidoglycan polymer (n subunits) + 0.0030965 Adenosylcobalamin + 0.42793 L-alanine + 0.0030965 S-Adenosyl-L-methionine + 0.2467 L-arginine + 0.20083 L-asparagine + 0.20083 L-aspartate + 40.1102 ATP + 0.0030965 calcium(2+) + 0.0030965 Chloride + 0.010648 cardiolipin (tetraoctadecanoyl, n-C18:0) + 0.010648 cardiolipin (14-methyl-hexadecanoyl, anteiso-C17) + 0.010648 cardiolipin (15-methyl-hexadecanoyl, iso-C17) + 0.0030965 CoA + 0.0030965 Co2+ + 0.084104 CTP + 0.0030965 Cu2+ + 0.076147 L-cysteine + 0.018968 dATP + 0.013076 dCTP + 0.013076 dGTP + DNA replication + 0.018968 dTTP + 0.0030965 FAD + 0.0030965 Fe2+ + 0.0030965 Fe3+ + 0.21909 L-glutamine + 0.21909 L-glutamate + 0.50987 Glycine + 0.001806 glycerol teichoic acid (n=45), linked, unsubstituted + 0.001806 glycerol teichoic acid (n=45), linked, D-ala substituted + 0.001806 glycerol teichoic acid (n=45), linked, glucose substituted + 0.0030965 Reduced glutathione + 0.13541 GTP + 35.5403 H2O + 0.079264 L-histidine + 0.2418 L-isoleucine + 0.0030965 potassium + 0.37539 L-leucine + 0.28544 L-lysine + 0.1278 L-methionine + 0.0030965 magnesium + 0.0030965 Mn2+ + 0.0030965 Menaquinone 8 + 0.0030965 NAD+ + 0.0030965 NADP+ + 0.010648 phosphatidylethanolamine (dioctadecanoyl, n-C18:0) + 0.010648 Phosphatidylethanolamine (14-methyl-hexadecanoyl, anteiso-C17) + 0.010648 Phosphatidylethanolamine (15-methyl-hexadecanoyl, iso-C17) + 0.010648 Phosphatidylglycerol (dioctadecanoyl, n-C18:0) + 0.010648 Phosphatidylglycerol (14-methyl-hexadecanoyl, anteiso-C17) + 0.010648 Phosphatidylglycerol (15-methyl-hexadecanoyl, iso-C17) + 0.15452 L-phenylalanine + 0.0030965 Protoheme + 0.18435 L-proline + Protein biosynthesis + 0.0030965 Putrescine + 0.0030965 Pyridoxal 5-phosphate + 0.0030965 Ubiquinone-8 + 0.0030965 Riboflavin + RNA transcription + 0.17946 L-serine + 0.0030965 Siroheme + 0.0030965 sulfate + 0.0030965 Spermidine + 0.001885 minor teichoic acid (acetylgalactosamine glucose phosphate, n=30) + 0.0030965 5,6,7,8-Tetrahydrofolate + 0.0030965 Thiamine diphosphate + 0.21107 L-threonine + 0.047202 L-tryptophan + 0.12068 L-tyrosine + 0.025011 Undecaprenyl diphosphate + 0.090832 UTP + 0.35223 L-valine + 0.0030965 Zinc -> 0.025011 Peptidoglycan polymer (n-1 subunits) + 40 ADP + 0.0030965 apoprotein + Produced biomass + 0.0030965 Cobinamide + 0.0030965 5,6-Dimethylbenzimidazole + 40 H+ + 39.9969 phosphate + 0.48461 Diphosphate  (cytosol)